# Fatty acid metabolism - Bacillus sp. YP1
KEGG pathway bacy01212
Organism: Bacillus sp. YP1 (Prokaryotes > Bacteria > Bacilli > Bacillus)
Derived from the reference map by orthology, which does not show that the pathway is active here.
Class: Pathway map

## Fatty acid biosynthesis, elongation (module M00083, complete in this genome)
Step 1: Acetyl-[acyl-carrier protein] + Malonyl-[acyl-carrier protein] => Acetoacetyl-[acp]. Acetyl-[acyl-carrier protein] + Malonyl-[acyl-carrier protein] <=> Acetoacetyl-[acp] + CO2 + Acyl-carrier protein (R04355, EC 2.3.1.179). Catalysed by 3-oxoacyl-[acyl-carrier-protein] synthase II: QF06_04610.
Step 2: Acetoacetyl-[acp] => (3R)-3-Hydroxybutanoyl-[acyl-carrier protein]. (3R)-3-Hydroxybutanoyl-[acyl-carrier protein] + NADP+ <=> Acetoacetyl-[acp] + NADPH + H+ (R04533, EC 1.1.1.100). Catalysed by 3-oxoacyl-[acyl-carrier protein] reductase: QF06_04970, QF06_06980, fabG (QF06_07480), QF06_11575, fabG (QF06_12920), QF06_14780, QF06_15140.
Step 3: (3R)-3-Hydroxybutanoyl-[acyl-carrier protein] => But-2-enoyl-[acyl-carrier protein]. (3R)-3-Hydroxybutanoyl-[acyl-carrier protein] <=> But-2-enoyl-[acyl-carrier protein] + H2O (R04428, EC 4.2.1.59). Catalysed by 3-hydroxyacyl-[acyl-carrier-protein] dehydratase: QF06_00990, QF06_16595.
Step 4: But-2-enoyl-[acyl-carrier protein] => Butyryl-[acp]. Butyryl-[acp] + NAD+ <=> But-2-enoyl-[acyl-carrier protein] + NADH + H+ (R04429, EC 1.3.1.9). Catalysed by enoyl-[acyl-carrier protein] reductase I: QF06_04810. Alternatively: Butyryl-[acp] + NADP+ <=> But-2-enoyl-[acyl-carrier protein] + NADPH + H+ (R04430, EC 1.3.1.10, 1.3.1.104). Catalysed by enoyl-[acyl-carrier protein] reductase I: QF06_04810; enoyl-[acyl-carrier protein] reductase III: QF06_03160.
Step 5: Butyryl-[acp] + Malonyl-[acyl-carrier protein] => 3-Oxohexanoyl-[acp]. Butyryl-[acp] + Malonyl-[acyl-carrier protein] <=> 3-Oxohexanoyl-[acp] + CO2 + Acyl-carrier protein (R04952, EC 2.3.1.179). Catalysed by 3-oxoacyl-[acyl-carrier-protein] synthase II: QF06_04610.
Step 6: 3-Oxohexanoyl-[acp] => (3R)-3-Hydroxyhexanoyl-[acyl-carrier protein]. (3R)-3-Hydroxyhexanoyl-[acyl-carrier protein] + NADP+ <=> 3-Oxohexanoyl-[acp] + NADPH + H+ (R04953, EC 1.1.1.100). Catalysed by 3-oxoacyl-[acyl-carrier protein] reductase: QF06_04970, QF06_06980, fabG, QF06_11575, QF06_14780, QF06_15140.
Step 7: (3R)-3-Hydroxyhexanoyl-[acyl-carrier protein] => trans-Hex-2-enoyl-[acp]. (3R)-3-Hydroxyhexanoyl-[acyl-carrier protein] <=> trans-Hex-2-enoyl-[acp] + H2O (R04954, EC 4.2.1.59). Catalysed by 3-hydroxyacyl-[acyl-carrier-protein] dehydratase: QF06_00990, QF06_16595.
Step 8: trans-Hex-2-enoyl-[acp] => Hexanoyl-[acp]. Hexanoyl-[acp] + NAD+ <=> trans-Hex-2-enoyl-[acp] + NADH + H+ (R04955, EC 1.3.1.9). Catalysed by enoyl-[acyl-carrier protein] reductase I: QF06_04810. Alternatively: Hexanoyl-[acp] + NADP+ <=> trans-Hex-2-enoyl-[acp] + NADPH + H+ (R04956, EC 1.3.1.10, 1.3.1.104). Catalysed by enoyl-[acyl-carrier protein] reductase I: QF06_04810; enoyl-[acyl-carrier protein] reductase III: QF06_03160.
Step 9: Hexanoyl-[acp] + Malonyl-[acyl-carrier protein] => 3-Oxooctanoyl-[acp]. Hexanoyl-[acp] + Malonyl-[acyl-carrier protein] <=> 3-Oxooctanoyl-[acp] + CO2 + Acyl-carrier protein (R04957, EC 2.3.1.179). Catalysed by 3-oxoacyl-[acyl-carrier-protein] synthase II: QF06_04610.
Step 10: 3-Oxooctanoyl-[acp] => (3R)-3-Hydroxyoctanoyl-[acyl-carrier protein]. (3R)-3-Hydroxyoctanoyl-[acyl-carrier protein] + NADP+ <=> 3-Oxooctanoyl-[acp] + NADPH + H+ (R04536, EC 1.1.1.100). Catalysed by 3-oxoacyl-[acyl-carrier protein] reductase: QF06_04970, QF06_06980, fabG, QF06_11575, QF06_14780, QF06_15140.
Step 11: (3R)-3-Hydroxyoctanoyl-[acyl-carrier protein] => trans-Oct-2-enoyl-[acp]. (3R)-3-Hydroxyoctanoyl-[acyl-carrier protein] <=> trans-Oct-2-enoyl-[acp] + H2O (R04537, EC 4.2.1.59). Catalysed by 3-hydroxyacyl-[acyl-carrier-protein] dehydratase: QF06_00990, QF06_16595.
Step 12: trans-Oct-2-enoyl-[acp] => Octanoyl-[acp]. Octanoyl-[acp] + NAD+ <=> trans-Oct-2-enoyl-[acp] + NADH + H+ (R04958, EC 1.3.1.9). Catalysed by enoyl-[acyl-carrier protein] reductase I: QF06_04810. Alternatively: Octanoyl-[acp] + NADP+ <=> trans-Oct-2-enoyl-[acp] + NADPH + H+ (R04959, EC 1.3.1.10, 1.3.1.104). Catalysed by enoyl-[acyl-carrier protein] reductase I: QF06_04810; enoyl-[acyl-carrier protein] reductase III: QF06_03160.
Step 13: Octanoyl-[acp] + Malonyl-[acyl-carrier protein] => 3-Oxodecanoyl-[acp]. Octanoyl-[acp] + Malonyl-[acyl-carrier protein] <=> 3-Oxodecanoyl-[acp] + CO2 + Acyl-carrier protein (R04960, EC 2.3.1.179). Catalysed by 3-oxoacyl-[acyl-carrier-protein] synthase II: QF06_04610.
Step 14: 3-Oxodecanoyl-[acp] => (3R)-3-Hydroxydecanoyl-[acyl-carrier protein]. (3R)-3-Hydroxydecanoyl-[acyl-carrier protein] + NADP+ <=> 3-Oxodecanoyl-[acp] + NADPH (R04534, EC 1.1.1.100). Catalysed by 3-oxoacyl-[acyl-carrier protein] reductase: QF06_04970, QF06_06980, fabG, QF06_11575, QF06_14780, QF06_15140.
Step 15: (3R)-3-Hydroxydecanoyl-[acyl-carrier protein] => trans-Dec-2-enoyl-[acp]. (3R)-3-Hydroxydecanoyl-[acyl-carrier protein] <=> trans-Dec-2-enoyl-[acp] + H2O (R04535, EC 4.2.1.59). Catalysed by 3-hydroxyacyl-[acyl-carrier-protein] dehydratase: QF06_00990, QF06_16595.
Step 16: trans-Dec-2-enoyl-[acp] => Decanoyl-[acp]. Decanoyl-[acp] + NAD+ <=> trans-Dec-2-enoyl-[acp] + NADH + H+ (R04961, EC 1.3.1.9). Catalysed by enoyl-[acyl-carrier protein] reductase I: QF06_04810. Alternatively: Decanoyl-[acp] + NADP+ <=> trans-Dec-2-enoyl-[acp] + NADPH + H+ (R04962, EC 1.3.1.10, 1.3.1.104). Catalysed by enoyl-[acyl-carrier protein] reductase I: QF06_04810; enoyl-[acyl-carrier protein] reductase III: QF06_03160.
Step 17: Decanoyl-[acp] + Malonyl-[acyl-carrier protein] => 3-Oxododecanoyl-[acp]. Decanoyl-[acp] + Malonyl-[acyl-carrier protein] <=> 3-Oxododecanoyl-[acp] + CO2 + Acyl-carrier protein (R04963, EC 2.3.1.179). Catalysed by 3-oxoacyl-[acyl-carrier-protein] synthase II: QF06_04610.
Step 18: 3-Oxododecanoyl-[acp] => (3R)-3-Hydroxydodecanoyl-[acyl-carrier protein]. (3R)-3-Hydroxydodecanoyl-[acyl-carrier protein] + NADP+ <=> 3-Oxododecanoyl-[acp] + NADPH + H+ (R04964, EC 1.1.1.100). Catalysed by 3-oxoacyl-[acyl-carrier protein] reductase: QF06_04970, QF06_06980, fabG, QF06_11575, QF06_14780, QF06_15140.
Step 19: (3R)-3-Hydroxydodecanoyl-[acyl-carrier protein] => trans-Dodec-2-enoyl-[acp]. (3R)-3-Hydroxydodecanoyl-[acyl-carrier protein] <=> trans-Dodec-2-enoyl-[acp] + H2O (R04965, EC 4.2.1.59). Catalysed by 3-hydroxyacyl-[acyl-carrier-protein] dehydratase: QF06_00990, QF06_16595.
Step 20: trans-Dodec-2-enoyl-[acp] => Dodecanoyl-[acyl-carrier protein]. Dodecanoyl-[acyl-carrier protein] + NAD+ <=> trans-Dodec-2-enoyl-[acp] + NADH + H+ (R04724, EC 1.3.1.9). Catalysed by enoyl-[acyl-carrier protein] reductase I: QF06_04810. Alternatively: Dodecanoyl-[acyl-carrier protein] + NADP+ <=> trans-Dodec-2-enoyl-[acp] + NADPH + H+ (R04725, EC 1.3.1.10, 1.3.1.104). Catalysed by enoyl-[acyl-carrier protein] reductase I: QF06_04810; enoyl-[acyl-carrier protein] reductase III: QF06_03160.
Step 21: Dodecanoyl-[acyl-carrier protein] + Malonyl-[acyl-carrier protein] => 3-Oxotetradecanoyl-[acp]. Dodecanoyl-[acyl-carrier protein] + Malonyl-[acyl-carrier protein] <=> 3-Oxotetradecanoyl-[acp] + CO2 + Acyl-carrier protein (R04726, EC 2.3.1.179). Catalysed by 3-oxoacyl-[acyl-carrier-protein] synthase II: QF06_04610.
Step 22: 3-Oxotetradecanoyl-[acp] => (3R)-3-Hydroxytetradecanoyl-[acyl-carrier protein]. (3R)-3-Hydroxytetradecanoyl-[acyl-carrier protein] + NADP+ <=> 3-Oxotetradecanoyl-[acp] + NADPH + H+ (R04566, EC 1.1.1.100). Catalysed by 3-oxoacyl-[acyl-carrier protein] reductase: QF06_04970, QF06_06980, fabG, QF06_11575, QF06_14780, QF06_15140.
Step 23: (3R)-3-Hydroxytetradecanoyl-[acyl-carrier protein] => trans-Tetradec-2-enoyl-[acp]. (3R)-3-Hydroxytetradecanoyl-[acyl-carrier protein] <=> trans-Tetradec-2-enoyl-[acp] + H2O (R04568, EC 4.2.1.59). Catalysed by 3-hydroxyacyl-[acyl-carrier-protein] dehydratase: QF06_00990, QF06_16595.
Step 24: trans-Tetradec-2-enoyl-[acp] => Tetradecanoyl-[acp]. Tetradecanoyl-[acp] + NAD+ <=> trans-Tetradec-2-enoyl-[acp] + NADH + H+ (R04966, EC 1.3.1.9). Catalysed by enoyl-[acyl-carrier protein] reductase I: QF06_04810. Alternatively: Tetradecanoyl-[acp] + NADP+ <=> trans-Tetradec-2-enoyl-[acp] + NADPH + H+ (R04967, EC 1.3.1.10, 1.3.1.104). Catalysed by enoyl-[acyl-carrier protein] reductase I: QF06_04810; enoyl-[acyl-carrier protein] reductase III: QF06_03160.
Step 25: Tetradecanoyl-[acp] + Malonyl-[acyl-carrier protein] => 3-Oxohexadecanoyl-[acp]. Tetradecanoyl-[acp] + Malonyl-[acyl-carrier protein] <=> 3-Oxohexadecanoyl-[acp] + CO2 + Acyl-carrier protein (R04968, EC 2.3.1.179). Catalysed by 3-oxoacyl-[acyl-carrier-protein] synthase II: QF06_04610.
Step 26: 3-Oxohexadecanoyl-[acp] => (3R)-3-Hydroxypalmitoyl-[acyl-carrier protein]. (3R)-3-Hydroxypalmitoyl-[acyl-carrier protein] + NADP+ <=> 3-Oxohexadecanoyl-[acp] + NADPH + H+ (R04543, EC 1.1.1.100). Catalysed by 3-oxoacyl-[acyl-carrier protein] reductase: QF06_04970, QF06_06980, fabG, QF06_11575, QF06_14780, QF06_15140.
Step 27: (3R)-3-Hydroxypalmitoyl-[acyl-carrier protein] => trans-Hexadec-2-enoyl-[acp]. (3R)-3-Hydroxypalmitoyl-[acyl-carrier protein] <=> trans-Hexadec-2-enoyl-[acp] + H2O (R04544, EC 4.2.1.59). Catalysed by 3-hydroxyacyl-[acyl-carrier-protein] dehydratase: QF06_00990, QF06_16595.
Step 28: trans-Hexadec-2-enoyl-[acp] => Hexadecanoyl-[acp]. Hexadecanoyl-[acp] + NAD+ <=> trans-Hexadec-2-enoyl-[acp] + NADH + H+ (R04969, EC 1.3.1.9). Catalysed by enoyl-[acyl-carrier protein] reductase I: QF06_04810. Alternatively: Hexadecanoyl-[acp] + NADP+ <=> trans-Hexadec-2-enoyl-[acp] + NADPH + H+ (R04970, EC 1.3.1.10, 1.3.1.104). Catalysed by enoyl-[acyl-carrier protein] reductase I: QF06_04810; enoyl-[acyl-carrier protein] reductase III: QF06_03160.

## Fatty acid biosynthesis, initiation (module M00082, complete in this genome)
Step 1: Acetyl-CoA => Malonyl-CoA. ATP + Acetyl-CoA + HCO3- <=> ADP + Orthophosphate + Malonyl-CoA (R00742, EC 6.4.1.2). Catalysed by acetyl-CoA carboxylase, biotin carboxylase subunit: QF06_08195, QF06_10360; acetyl-CoA carboxylase carboxyl transferase subunit alpha: QF06_12800; acetyl-CoA carboxylase carboxyl transferase subunit beta: QF06_12805; acetyl-CoA carboxylase biotin carboxyl carrier protein: QF06_08190, QF06_10365.
Step 2: Malonyl-CoA => Malonyl-[acyl-carrier protein]. Malonyl-CoA + Acyl-carrier protein <=> CoA + Malonyl-[acyl-carrier protein] (R01626, EC 2.3.1.39). Catalysed by [acyl-carrier-protein] S-malonyltransferase: QF06_06975.
Step 3: From the substrate of step 1: Acetyl-CoA => Acetyl-[acyl-carrier protein]. Reaction R01624. No gene is listed for this step.
Step 4: Acetyl-[acyl-carrier protein] + Malonyl-[acyl-carrier protein] => Acetoacetyl-[acp]. Reaction R04355 (QF06_04610), as in step 1 of module M00083.
* Alternative to steps 3-4: Acetyl-CoA + Malonyl-[acyl-carrier protein] => Acetoacetyl-[acp]. Acetyl-CoA + Malonyl-[acyl-carrier protein] <=> Acetoacetyl-[acp] + CoA + CO2 (R10707, EC 2.3.1.180). Catalysed by 3-oxoacyl-[acyl-carrier-protein] synthase III: QF06_04015, QF06_04605.

## beta-Oxidation (module M00087, partly present)
Step 1: Palmitoyl-CoA => trans-Hexadec-2-enoyl-CoA. Reaction R01279. No gene is listed for this step.
Step 2: trans-Hexadec-2-enoyl-CoA <=> (S)-3-Hydroxyhexadecanoyl-CoA. (S)-3-Hydroxyhexadecanoyl-CoA <=> trans-Hexadec-2-enoyl-CoA + H2O (R04738, EC 4.2.1.17). Catalysed by enoyl-CoA hydratase: QF06_12470.
Step 3: (S)-3-Hydroxyhexadecanoyl-CoA <=> 3-Oxopalmitoyl-CoA. (S)-3-Hydroxyhexadecanoyl-CoA + NAD+ <=> 3-Oxopalmitoyl-CoA + NADH + H+ (R04737, EC 1.1.1.35). Catalysed by 3-hydroxyacyl-CoA dehydrogenase: QF06_14745.
Step 4: 3-Oxopalmitoyl-CoA <=> Tetradecanoyl-CoA + Acetyl-CoA. Tetradecanoyl-CoA + Acetyl-CoA <=> CoA + 3-Oxopalmitoyl-CoA (R03991, EC 2.3.1.16). Catalysed by acetyl-CoA acyltransferase: QF06_14740.
Step 5: Tetradecanoyl-CoA => trans-Tetradec-2-enoyl-CoA. Reaction R03990. No gene is listed for this step.
Step 6: trans-Tetradec-2-enoyl-CoA <=> (S)-3-Hydroxytetradecanoyl-CoA. (S)-3-Hydroxytetradecanoyl-CoA <=> trans-Tetradec-2-enoyl-CoA + H2O (R04740, EC 4.2.1.17). Catalysed by enoyl-CoA hydratase: QF06_12470.
Step 7: (S)-3-Hydroxytetradecanoyl-CoA <=> 3-Oxotetradecanoyl-CoA. (S)-3-Hydroxytetradecanoyl-CoA + NAD+ <=> 3-Oxotetradecanoyl-CoA + NADH (R04739, EC 1.1.1.35). Catalysed by 3-hydroxyacyl-CoA dehydrogenase: QF06_14745.
Step 8: 3-Oxotetradecanoyl-CoA <=> Lauroyl-CoA + Acetyl-CoA. Lauroyl-CoA + Acetyl-CoA <=> CoA + 3-Oxotetradecanoyl-CoA (R03858, EC 2.3.1.16). Catalysed by acetyl-CoA acyltransferase: QF06_14740.
Step 9: Lauroyl-CoA => 2-trans-Dodecenoyl-CoA. Reaction R03857. No gene is listed for this step.
Step 10: 2-trans-Dodecenoyl-CoA <=> (S)-3-Hydroxydodecanoyl-CoA. (S)-3-Hydroxydodecanoyl-CoA <=> 2-trans-Dodecenoyl-CoA + H2O (R04170, EC 4.2.1.17). Catalysed by enoyl-CoA hydratase: QF06_12470.
Step 11: (S)-3-Hydroxydodecanoyl-CoA <=> 3-Oxododecanoyl-CoA. (S)-3-Hydroxydodecanoyl-CoA + NAD+ <=> 3-Oxododecanoyl-CoA + NADH + H+ (R04741, EC 1.1.1.35). Catalysed by 3-hydroxyacyl-CoA dehydrogenase: QF06_14745.
Step 12: 3-Oxododecanoyl-CoA <=> Decanoyl-CoA + Acetyl-CoA. Decanoyl-CoA + Acetyl-CoA <=> CoA + 3-Oxododecanoyl-CoA (R04742, EC 2.3.1.16). Catalysed by acetyl-CoA acyltransferase: QF06_14740.
Step 13: Decanoyl-CoA => trans-Dec-2-enoyl-CoA. Reaction R04754. No gene is listed for this step.
Step 14: trans-Dec-2-enoyl-CoA <=> (S)-Hydroxydecanoyl-CoA. (S)-Hydroxydecanoyl-CoA <=> trans-Dec-2-enoyl-CoA + H2O (R04744, EC 4.2.1.17). Catalysed by enoyl-CoA hydratase: QF06_12470.
Step 15: (S)-Hydroxydecanoyl-CoA <=> 3-Oxodecanoyl-CoA. (S)-Hydroxydecanoyl-CoA + NAD+ <=> 3-Oxodecanoyl-CoA + NADH + H+ (R04743, EC 1.1.1.35). Catalysed by 3-hydroxyacyl-CoA dehydrogenase: QF06_14745.
Step 16: 3-Oxodecanoyl-CoA <=> Octanoyl-CoA + Acetyl-CoA. Octanoyl-CoA + Acetyl-CoA <=> CoA + 3-Oxodecanoyl-CoA (R03778, EC 2.3.1.16). Catalysed by acetyl-CoA acyltransferase: QF06_14740.
Step 17: Octanoyl-CoA => trans-Oct-2-enoyl-CoA. Reaction R03777. No gene is listed for this step.
Step 18: trans-Oct-2-enoyl-CoA <=> (S)-3-Hydroxyoctanoyl-CoA. (S)-3-Hydroxyoctanoyl-CoA <=> trans-Oct-2-enoyl-CoA + H2O (R04746, EC 4.2.1.17). Catalysed by enoyl-CoA hydratase: QF06_12470.
Step 19: (S)-3-Hydroxyoctanoyl-CoA <=> 3-Oxooctanoyl-CoA. (S)-3-Hydroxyoctanoyl-CoA + NAD+ <=> 3-Oxooctanoyl-CoA + NADH + H+ (R04745, EC 1.1.1.35). Catalysed by 3-hydroxyacyl-CoA dehydrogenase: QF06_14745.
Step 20: 3-Oxooctanoyl-CoA <=> Hexanoyl-CoA + Acetyl-CoA. Hexanoyl-CoA + Acetyl-CoA <=> CoA + 3-Oxooctanoyl-CoA (R04747, EC 2.3.1.16). Catalysed by acetyl-CoA acyltransferase: QF06_14740.
Step 21: Hexanoyl-CoA => trans-Hex-2-enoyl-CoA. Hexanoyl-CoA + FAD <=> trans-Hex-2-enoyl-CoA + FADH2 (R04751, EC 1.3.8.1). Catalysed by butyryl-CoA dehydrogenase: QF06_16995.
Step 22: trans-Hex-2-enoyl-CoA <=> (S)-Hydroxyhexanoyl-CoA. Reaction R04749. No gene is listed for this step.
Step 23: (S)-Hydroxyhexanoyl-CoA <=> 3-Oxohexanoyl-CoA. (S)-Hydroxyhexanoyl-CoA + NAD+ <=> 3-Oxohexanoyl-CoA + NADH + H+ (R04748, EC 1.1.1.35). Catalysed by 3-hydroxyacyl-CoA dehydrogenase: QF06_14745.
Step 24: 3-Oxohexanoyl-CoA <=> Butanoyl-CoA + Acetyl-CoA. Acetyl-CoA + Butanoyl-CoA <=> CoA + 3-Oxohexanoyl-CoA (R01177, EC 2.3.1.16, 2.3.1.9). Catalysed by acetyl-CoA C-acetyltransferase: QF06_04100, QF06_10275; acetyl-CoA acyltransferase: QF06_14740.
Step 25: Butanoyl-CoA <=> Crotonoyl-CoA. Butanoyl-CoA + FAD <=> FADH2 + Crotonoyl-CoA (R01175, EC 1.3.8.1). Catalysed by butyryl-CoA dehydrogenase: QF06_16995.
Step 26: Crotonoyl-CoA <=> (S)-3-Hydroxybutanoyl-CoA. (S)-3-Hydroxybutanoyl-CoA <=> Crotonoyl-CoA + H2O (R03026, EC 4.2.1.17). Catalysed by enoyl-CoA hydratase: QF06_12470.
Step 27: (S)-3-Hydroxybutanoyl-CoA <=> Acetoacetyl-CoA. (S)-3-Hydroxybutanoyl-CoA + NAD+ <=> Acetoacetyl-CoA + NADH + H+ (R01975, EC 1.1.1.35). Catalysed by 3-hydroxyacyl-CoA dehydrogenase: QF06_14745.
Step 28: Acetoacetyl-CoA <=> Acetyl-CoA. 2 Acetyl-CoA <=> CoA + Acetoacetyl-CoA (R00238, EC 2.3.1.16, 2.3.1.9). Catalysed by acetyl-CoA C-acetyltransferase: QF06_04100, QF06_10275; acetyl-CoA acyltransferase: QF06_14740.

## Further reactions
* Hexadecanoic acid => Palmitoyl-CoA. ATP + Hexadecanoic acid + CoA <=> AMP + Palmitoyl-CoA + Diphosphate (R01280, EC 6.2.1.3). Catalysed by long-chain-fatty-acid---CoA ligase: QF06_04060, QF06_12480.
* Hexadecanoyl-[acp] => 3-Oxostearoyl-[acp]. Hexadecanoyl-[acp] + Malonyl-[acyl-carrier protein] <=> 3-Oxostearoyl-[acp] + Acyl-carrier protein + CO2 (R07762, EC 2.3.1.179). Catalysed by 3-oxoacyl-[acyl-carrier-protein] synthase II: QF06_04610.
* 3-Oxostearoyl-[acp] => (3R)-3-Hydroxyoctadecanoyl-[acyl-carrier protein]. 3-Oxostearoyl-[acp] + NADPH + H+ <=> (3R)-3-Hydroxyoctadecanoyl-[acyl-carrier protein] + NADP+ (R07763, EC 1.1.1.100). Catalysed by 3-oxoacyl-[acyl-carrier protein] reductase: QF06_04970, QF06_06980, fabG, QF06_11575, QF06_14780, QF06_15140.
* (3R)-3-Hydroxyoctadecanoyl-[acyl-carrier protein] => (2E)-Octadecenoyl-[acp]. (3R)-3-Hydroxyoctadecanoyl-[acyl-carrier protein] <=> (2E)-Octadecenoyl-[acp] + H2O (R07764, EC 2.3.1.-, 4.2.1.-). Catalysed by 3-hydroxyacyl-[acyl-carrier-protein] dehydratase: QF06_00990, QF06_16595.
* (2E)-Octadecenoyl-[acp] => Octadecanoyl-[acyl-carrier protein]. (2E)-Octadecenoyl-[acp] + NADH + H+ <=> Octadecanoyl-[acyl-carrier protein] + NAD+ (R07765, EC 1.3.1.9). Catalysed by enoyl-[acyl-carrier protein] reductase I: QF06_04810.

## Modules complete in this genome
* beta-Oxidation, acyl-CoA synthesis (M00086)
* Fatty acid biosynthesis, initiation (M00082)
* Fatty acid biosynthesis, elongation (M00083)
